One subsystem of AGORA 1.03 Campylobacter showae CSUNSWCD, a genome-scale metabolic model of Campylobacter showae CSUNSWCD: 3 reactions and 3 genes.

reaction | equation | compartment | EC | gene rule | PMID
Dimethylallyltranstransferase | Dimethylallyl diphosphate + Isopentenyl diphosphate => Geranyl diphosphate + Diphosphate | cytosol | 2.5.1.1 | unknown genes and (g.25852.CDS.1919 or g.25852.CDS.2145) | -
Geranyltranstransferase | Geranyl diphosphate + Isopentenyl diphosphate => Farnesyl diphosphate + Diphosphate | cytosol | 2.5.1.10 | unknown genes and (g.25852.CDS.1919 or g.25852.CDS.2145) and unknown gene | -
Farnesyltranstransferase (Trans, Trans, Cis-Geranylgeranyl Diphosphate-Generating) | Farnesyl diphosphate + Isopentenyl diphosphate => Diphosphate + trans,trans,cis-Geranylgeranyl diphosphate | cytosol | 2.5.1.- | g.25852.CDS.98 | -

Genes: g.25852.CDS.1919, g.25852.CDS.2145, g.25852.CDS.98

Subsystem: Cholesterol metabolism